L-methionine biosynthesis I in an organism or community that the file does not name
Subsystem of bin_003 (David-Lee86/min-com-choc), a genome-scale metabolic model of an organism or community that the file does not name. It holds 5 reactions and 8 genes.

- L-homoserine + succinyl-CoA -> O-succinyl-L-homoserine + CoA in the cytosol. Succinyl-CoA:L-homoserine O-succinyltransferase, encoded by bin_003_contig5_403561_404490_-.
- O-succinyl-L-homoserine + L-cysteine <-> L-cystathionine + succinate + H+ in the cytosol. 4-O-succinyl-L-homoserine:L-cysteine S-(3-amino-3-carboxypropyl)transferase, encoded by bin_003_contig8_28397_29557_+.
- L-cystathionine + H2O -> L-homocysteine + pyruvate + ammonium in the cytosol. Beta-cystathionase, encoded by (bin_003_contig3_211159_212298_+) or (bin_003_contig13_221776_222966_-).
- L-homocysteine + a 5-methyltetrahydrofolate -> L-methionine + a tetrahydrofolate in the cytosol. 5-Methyltetrahydrofolate:L-homocysteine S-methyltransferase, encoded by (bin_003_contig5_393798_397529_-) or (bin_003_contig7_24182_26452_-).
- 5-methyltetrahydropteroyl tri-L-glutamate + L-homocysteine -> tetrahydropteroyl tri-L-glutamate + L-methionine in the cytosol. 5-methyltetrahydropteroyltri-L-glutamate:L-homocysteine S-methyltransferase, encoded by (bin_003_contig3_256242_257270_+) or (bin_003_contig10_367422_368525_-) or (bin_003_contig7_24182_26452_-).

Genes: bin_003_contig5_403561_404490_-, bin_003_contig5_393798_397529_-, bin_003_contig7_24182_26452_-, bin_003_contig8_28397_29557_+, bin_003_contig3_211159_212298_+, bin_003_contig13_221776_222966_-, bin_003_contig3_256242_257270_+, bin_003_contig10_367422_368525_-